beta-Alanine Metabolism (SMP0438024)

Organism: Fusobacterium nucleatum subsp. vincentii 3_1_36A2
Category: Metabolite Pathway / Metabolic
Propagated by homology from SMP0000915

Summary
Beta-Alanine metabolism starts as a product of aspartate metabolism. Aspartate is decarboxylated by aspartate 1-decarboxylase, releasing carbon dioxide and beta-alanine. Beta-Alanine is then metabolized through a pantothenate synthease resulting in pantothenic acid. Pantothenic acid then undergoes phosphorylation through an ATP-driven pantothenate kinase, resulting in D-4-phosphopantothenate. Pantothenate, vitamin B5, is a precursor for synthesis of 4'-phosphopantetheine moiety of coenzyme A and acyl carrier protein. Plants and microorganisms can synthesize pantothenate de novo, but animals must obtain it from diet. Enzymes of beta-alanine metabolism are targets for anti-microbial drugs.